# Methane metabolism - Chryseobacterium sp. T16E-39
KEGG pathway chry00680
Organism: Chryseobacterium sp. T16E-39 (Prokaryotes > Bacteria > Bacteroidota > Chryseobacterium)
Projected from a reference pathway through KEGG orthologs, so not all of it need apply to this organism.
Class: Metabolism > Energy metabolism

[Serine biosynthesis, glycerate-3P => serine (module M00020, partly present)]
1. 3-Phospho-D-glycerate => 3-Phosphonooxypyruvate. 3-Phospho-D-glycerate + NAD+ <=> 3-Phosphonooxypyruvate + NADH + H+ (R01513, EC 1.1.1.95). Catalysed by D-3-phosphoglycerate dehydrogenase / 2-oxoglutarate reductase: CEY12_13035, CEY12_22110, CEY12_02040.
2. 3-Phosphonooxypyruvate => O-Phospho-L-serine. O-Phospho-L-serine + 2-Oxoglutarate <=> 3-Phosphonooxypyruvate + L-Glutamate (R04173, EC 2.6.1.52). Catalysed by phosphoserine aminotransferase: CEY12_02045.
3. O-Phospho-L-serine => L-Serine. Reaction R00582. No gene is listed for this step.

[Formaldehyde assimilation, xylulose monophosphate pathway (module M00344, partly present)]
1. Formaldehyde => Glycerone. Reaction R01440. No gene is listed for this step.
2. Glycerone => Glycerone phosphate. Reaction R01011. No gene is listed for this step.
3. Glycerone phosphate <=> D-Fructose 1,6-bisphosphate. D-Fructose 1,6-bisphosphate <=> Glycerone phosphate + D-Glyceraldehyde 3-phosphate (R01068, EC 4.1.2.13). Catalysed by fructose-bisphosphate aldolase, class II: fbaA (CEY12_14830).
4. D-Fructose 1,6-bisphosphate => D-Fructose 6-phosphate. D-Fructose 1,6-bisphosphate + H2O <=> D-Fructose 6-phosphate + Orthophosphate (R00762, EC 3.1.3.11). Catalysed by fructose-1,6-bisphosphatase I: CEY12_08625.

[Further reactions]
- Glycine => L-Serine. 5,10-Methylenetetrahydrofolate + Glycine + H2O <=> Tetrahydrofolate + L-Serine (R00945, EC 2.1.2.1). Catalysed by glycine hydroxymethyltransferase: glyA (CEY12_09815).
- 2-Phospho-D-glycerate <=> Phosphoenolpyruvate. 2-Phospho-D-glycerate <=> Phosphoenolpyruvate + H2O (R00658, EC 4.2.1.11). Catalysed by enolase 1/2/3: CEY12_16845.
- Phosphoenolpyruvate => Oxaloacetate. Orthophosphate + Oxaloacetate <=> H2O + Phosphoenolpyruvate + CO2 (R00345, EC 4.1.1.31). Catalysed by phosphoenolpyruvate carboxylase: CEY12_00245.
- Oxaloacetate => (S)-Malate. (S)-Malate + NAD+ <=> Oxaloacetate + NADH + H+ (R00342, EC 1.1.1.37). Catalysed by malate dehydrogenase: CEY12_09095.
- Coenzyme M 7-mercaptoheptanoylthreonine-phosphate heterodisulfide => Coenzyme B + Coenzyme M. Coenzyme M 7-mercaptoheptanoylthreonine-phosphate heterodisulfide + Dihydromethanophenazine <=> Coenzyme B + Coenzyme M + Methanophenazine (R04540, EC 1.8.98.1). Catalysed by heterodisulfide reductase subunit D: CEY12_13240.
- Acetate <=> Acetyl-CoA. ATP + Acetate + CoA <=> AMP + Diphosphate + Acetyl-CoA (R00235, EC 6.2.1.1). Catalysed by acetyl-CoA synthetase: acs (CEY12_00385).
- (2R)-3-Sulfolactate => 3-Sulfopyruvate. (2R)-3-Sulfolactate + NAD+ <=> 3-Sulfopyruvate + NADH + H+ (R07136, EC 1.1.1.37). Catalysed by malate dehydrogenase: CEY12_09095.
- D-Fructose 6-phosphate => D-Fructose 1,6-bisphosphate. ATP + D-Fructose 6-phosphate <=> ADP + D-Fructose 1,6-bisphosphate (R00756, EC 2.7.1.11). Catalysed by 6-phosphofructokinase 1: pfkA (CEY12_10955).
- L-Serine => 5,10-Methylenetetrahydromethanopterin. L-Serine + 5,6,7,8-Tetrahydromethanopterin <=> 5,10-Methylenetetrahydromethanopterin + Glycine + H2O (R09099, EC 2.1.2.1). Catalysed by glycine hydroxymethyltransferase: glyA.
- 2-Phospho-D-glycerate <=> 3-Phospho-D-glycerate (R01518, EC 5.4.2.12). Catalysed by 2,3-bisphosphoglycerate-independent phosphoglycerate mutase: CEY12_02230.
